One subsystem of Genome-scale model of Yarrowia lipolytica W29 (yhong075-sketch/iyali26_gem), a genome-scale metabolic model of Yarrowia lipolytica: 17 reactions and 9 genes.

- ATP + acetyl-CoA + bicarbonate + H+_p+1 -> phosphate + ADP + malonyl-CoA in the mitochondria. acetyl-Coa carboxylase (EC 6.4.1.2), encoded by YALI1_C15991g.
- ACP1 + malonyl-CoA <-> CoA + carboxyacetyl-ACP in the mitochondria. malonyl-CoA-ACP transacylase (EC 2.3.1.39), encoded by YALI1_E22262g.
- acetyl-ACP + carboxyacetyl-ACP -> CO2 + ACP1 + acetoacetyl-ACP in the mitochondria. B-ketoacyl-ACP synthase (acetoacetyl-ACP), encoded by YALI1_F38317g and YALI1_D18037g.
- H+_p+1 + NADPH + acetoacetyl-ACP -> NADP(+)_C21H28N7O17P3 + 3-hydroxybutanoyl-ACP in the mitochondria. 3-oxoacyl-ACP reductase (3-hydroxybutanoyl-ACP), encoded by YALI1_F37498g.
- 3-hydroxybutanoyl-ACP <-> H2O + trans-but-2-enoyl-ACP in the mitochondria. 3-hydroxyacyl-thioester dehydratase (trans-but-2-enoyl-ACP), encoded by COBRAProtein75.
- H+_p+1 + NADPH + trans-but-2-enoyl-ACP -> NADP(+)_C21H28N7O17P3 + butanoyl-ACP in the mitochondria. enoyl-ACP reductase (butanoyl-ACP) (EC 1.3.1.104), encoded by COBRAProtein76.
- carboxyacetyl-ACP + butanoyl-ACP -> CO2 + ACP1 + 3-oxo-hexanoyl-ACP in the mitochondria. B-ketoacyl-ACP synthase (3-oxo-hexanoyl-ACP), encoded by YALI1_F38317g and YALI1_D18037g.
- H+_p+1 + NADPH + 3-oxo-hexanoyl-ACP -> NADP(+)_C21H28N7O17P3 + 3-hydroxyhexanoyl-ACP in the mitochondria. 3-oxoacyl-ACP reductase (3-hydroxyhexanoyl-ACP), encoded by YALI1_F37498g.
- 3-hydroxyhexanoyl-ACP <-> H2O + trans-hex-2-enoyl-ACP in the mitochondria. 3-hydroxyacyl-thioester dehydratase (trans-hex-2-enoyl-ACP), encoded by COBRAProtein75.
- H+_p+1 + NADPH + trans-hex-2-enoyl-ACP -> NADP(+)_C21H28N7O17P3 + hexanoyl-ACP in the mitochondria. enoyl-ACP reductase (hexanoyl-ACP) (EC 1.3.1.104), encoded by COBRAProtein76.
- carboxyacetyl-ACP + hexanoyl-ACP -> CO2 + ACP1 + 3-oxo-octanoyl-ACP in the mitochondria. B-ketoacyl-ACP synthase (3-oxo-octanoyl-ACP), encoded by YALI1_F38317g and YALI1_D18037g.
- H+_p+1 + NADPH + 3-oxo-octanoyl-ACP -> NADP(+)_C21H28N7O17P3 + 3-hydroxyoctanoyl-ACP in the mitochondria. 3-oxoacyl-ACP reductase (3-hydroxyoctanoyl-ACP), encoded by YALI1_F37498g.
- 3-hydroxyoctanoyl-ACP <-> H2O + trans-oct-2-enoyl-ACP in the mitochondria. 3-hydroxyacyl-thioester dehydratase (trans-oct-2-enoyl-ACP), encoded by COBRAProtein75.
- H+_p+1 + NADPH + trans-oct-2-enoyl-ACP -> NADP(+)_C21H28N7O17P3 + octanoyl-ACP in the mitochondria. enoyl-ACP reductase (octanoyl-ACP) (EC 1.3.1.104), encoded by COBRAProtein76.
- acetyl-CoA + ACP1 <-> CoA + acetyl-ACP in the mitochondria. acetyl-CoA ACP transacylase (EC 2.3.1.38, 1.3.1.104, 2.3.1.39), encoded by (YALI1_F38317g and COBRAProtein75 and COBRAProtein76 and YALI1_D18037g) or (YALI1_D32594g and YALI1_F37498g and YALI1_E22262g).
- acetyl-CoA + ATP + bicarbonate + H+_p+1 -> phosphate + ADP + malonyl-CoA in the cytoplasm. acetyl-CoA carboxylase (EC 6.4.1.2), encoded by YALI1_C15991g and YALI1_E35955g.
- acetyl-CoA + malonate + 2 H+_p+1 <-> acetate + malonyl-CoA in the cytoplasm. Acetyl-CoA:malonate CoA-transferase (EC 2.8.3.3), no gene assigned.

Genes: YALI1_F38317g, COBRAProtein75, COBRAProtein76, YALI1_D18037g, YALI1_D32594g, YALI1_F37498g, YALI1_E22262g, YALI1_C15991g, YALI1_E35955g

Subsystem: Fatty acid biosynthesis